EMBL GEMs Bifidobacterium breve DSM 20213 JCM 1192, a genome-scale metabolic model of Bifidobacterium breve DSM 20213 JCM 1192: subsystems with one or two reactions
The model file names no subsystems; reactions are grouped by the subsystem or pathway that their identifiers have in BiGG, VMH, KEGG or MetaCyc, so a group may be only a fragment of its pathway.

Benzoate degradation
- CoA + 3-Oxoadipyl-CoA -> Acetyl-CoA + Succinyl-CoA in the cytosol. 3-oxoadipyl-CoA thiolase (EC 2.3.1.174), no gene assigned.

Aminosugars metabolism
- N-Acetyl-D-glucosamine 6-phosphate <-> N-Acetyl-D-glucosamine 1-phosphate in the cytosol. Phosphoacetylglucosamine mutase (EC 5.4.2.3), encoded by glmM.

Carbohydrate Metabolism
- (S)-2-Acetolactate + H+ -> CO2 + R Acetoin in the cytosol. Acetolactate decarboxylase (EC 4.1.1.5), encoded by budA.

Pyruvate Met
- Acetyl phosphate + H2O -> Acetate + H+ + Phosphate in the cytosol. Acylphosphatase (2) (EC 3.6.1.7), encoded by BBBR_RS06820.

Nucleotide Metabolism
- AMP + Inorganic triphosphate <-> ADP + Diphosphate in the cytosol. Adenylate kinase (Inorganic triphosphate) (EC 2.7.4.3), encoded by BBBR_RS08245.
- ATP + Ammonium + UTP -> ADP + CTP + 2 H+ + Phosphate in the cytosol. CTP synthase  NH3 (EC 6.3.4.2), encoded by BBBR_RS04370.

Nucleotides
- DAMP + DATP <-> 2 DADP in the cytosol. Adenylate kinase (d form), encoded by BBBR_RS08245.

Coenzymes and prosthetic groups
- 5-amino-1-(5-phospho-D-ribosyl)imidazole + H2O -> 4-Amino-5-hydroxymethyl-2-methylpyrimidine + Glycolaldehyde + 0.5 O2 + Phosphate in the cytosol. 4 amino 5 hydroxymethyl 2 methylpyrimidine synthetase, encoded by thiC.

Purine metabolism (De novo)
- 5-amino-1-(5-phospho-D-ribosyl)imidazole + ATP + CO2 + H2O -> 5-amino-1-(5-phospho-D-ribosyl)imidazole-4-carboxylate + ADP + 2 H+ + Phosphate in the cytosol. Phosphoribosylaminoimidazole carboxylase  ATP dependent, encoded by purK and purE.

Glycerolipid metabolism
- D-Glyceraldehyde + H+ + NADPH -> Glycerol + NADP+ in the cytosol. Alcohol dehydrogenase  glycerol  NADP (EC 1.1.1.72), encoded by BBBR_RS01635 or BBBR_RS03385.

Redox Metabolism
- Formaldehyde + H2O + NAD+ -> Formate + 2 H+ + NADH in the cytosol. Aldehyde dehydrogenase  formaldehyde  NAD (EC 1.2.1.46), encoded by BBBR_RS02760.

Starch and sucrose metabolism
- H2O + Cellobiose -> 2 D-Glucose in the cytosol. Beta-glucosidase (EC 3.2.1.74), encoded by BBBR_RS07510 or BBBR_RS07480.
- H2O + Maltose -> 2 D-Glucose in the cytosol. Alpha glucosidase (EC 3.2.1.20), encoded by BBBR_RS00510 or BBBR_RS09510 or BBBR_RS00480.

Aromatic Compound degradation
- CoA + 4 H+ + O-Succinylbenzoyl-CoA <-> Succinyl-CoA + Benzoyl-CoA in the cytosol. Benzoylsuccinyl-CoA thiolase, no gene assigned.
- 4 H+ + Succinyl-CoA + Benzoate <-> Succinate + Benzoyl-CoA in the cytosol. Succinyl:benzoate CoA transferase, no gene assigned.

Cellulose Metabolism
- 2 H2O + Cellulose (n=6 repeating units) -> 3 Cellobiose in the cytosol. Celluase, no gene assigned.

Pyrimidine metabolism
- CTP + H+ + H2O -> Ammonium + UTP in the cytosol. DCTP deaminase (EC 3.5.4.13), encoded by dcd.

Purine metabolism
- ATP + Deoxyguanosine -> ADP + DGMP + H+ in the cytosol. Deoxyguanosine kinase (EC 2.7.1.113, 2.7.1.145, 2.7.1.74), no gene assigned.

Folate biosynthesis
- Dihydroneopterin -> Glycolaldehyde + 2 Amino 4 hydroxy 6 hydroxymethyl 7 8 dihydropteridine in the cytosol. Dihydroneopterin aldolase, encoded by folK.
- Chorismate + Ammonium -> 4-amino-4-deoxychorismate + H2O in the cytosol. PABB (EC 2.6.1.85), no gene assigned.

Fatty acid activation
- ATP + CoA + Hexadecanoate (n-C16:0) -> AMP + Palmitoyl-CoA (n-C16:0CoA) + Diphosphate in the cytosol. Fatty acid  CoA ligase  hexadecanoate (EC 6.2.1.3), encoded by BBBR_RS07555 or BBBR_RS01825.
- ATP + CoA + Octanoate (n-C8:0) -> AMP + Octanoyl-CoA (n-C8:0CoA) + Diphosphate in the cytosol. Fatty-acid--CoA ligase (octanoate) (EC 6.2.1.3), no gene assigned.

Fatty Acid Metabolism
- Decanoate (n-C10:0) + 3 H+ + Malonyl-CoA + 2 NADPH -> CO2 + CoA + Dodecanoate (n-C12:0) + H2O + 2 NADP+ in the cytosol. Fatty acid synthase  n C120 (EC 2.3.1.85), no gene assigned.

Fructose and mannose metabolism
- D-Fructose 1-phosphate <-> Dihydroxyacetone phosphate + D-Glyceraldehyde in the cytosol. D Fructose 1 phosphate D glyceraldehyde 3 phosphate lyase (EC 4.1.2.13), no gene assigned.
- NAD+ + D-Sorbitol -> D-Fructose + H+ + NADH in the cytosol. D sorbitol dehydrogenase  D fructose producing (EC 1.1.1.15), encoded by BBBR_RS08380.

Phosphate and sulfur
- Methanesulfonate + O2 + Flavin mononucleotide reduced -> Formaldehyde + FMN + H+ + H2O + Sulfite in the cytosol. FmnRD dependent monooxygenase  methanesulfonate, no gene assigned.

Energy Metabolism
- 2 Fe3+ [extracellular space] + Ubiquinol [cytosol] -> 2 Fe2+ [extracellular space] + 2 H+ [extracellular space] + Ubiquinone [cytosol]. Quinon:iron(III) oxidoreductase, no gene assigned.

Membrane bioenergetics
- FMN + H+ + NADPH -> NADP+ + Flavin mononucleotide reduced in the cytosol. FMN reductase  NADPH dependent, encoded by BBBR_RS09465.

Galactose metabolism
- Alpha-D-Galactose 1-phosphate + H+ + UTP <-> Diphosphate + UDPgalactose in the cytosol. Galactose 1 phosphate uridylyltransferase (EC 2.7.7.64), encoded by BBBR_RS09610 or galT.
- H2O + Raffinose -> D-Galactose + Sucrose in the cytosol. Raffinose galactohydrolase (EC 3.2.1.22), encoded by BBBR_RS09535.

Glucan Metabolism
- 3 H2O + Beta-1,3/1,4-glucan (Barley, n=4, Glc beta1->3,4 Glc) -> 4 D-Glucose in the cytosol. Glucan hydrolysis by beta-1,4- and beta-1,3 glucosidase, encoded by BBBR_RS07510 or BBBR_RS07480.
- 5 H2O + Beta-1,3/1,4-glucan (Barley, n=6, Glc beta1->3,4 Glc) -> 6 D-Glucose in the cytosol. Glucan hydrolysis by beta-1,4- and beta-1,3 glucosidase, encoded by BBBR_RS07510 or BBBR_RS07480.

Glutamate metabolism
- L-Glutamate + H2O + NADP+ <-> 2-Oxoglutarate + H+ + NADPH + Ammonium in the cytosol. Glutamate dehydrogenase (NADP) (EC 1.4.1.4), encoded by gdhA.
- 2-Oxoglutarate + L-Glutamine + H+ + NADPH -> 2 L-Glutamate + NADP+ in the cytosol. Glutamate synthase (NADPH) (EC 1.4.1.13), encoded by BBBR_RS04530 and gltB.

Glyoxylate Metabolism
- ATP + (R)-Glycerate -> 3-Phospho-D-glycerate + ADP + H+ in the cytosol. Glycerate kinase (EC 2.7.1.31), encoded by BBBR_RS06225.

Glycogen Metabolism
- 1124 H2O + Glycogen (n=1500 repeat units) (glc alpha 1,4/6 glc) -> 750 D-Glucose + 375 Maltose in the extracellular space. Glycogen hydrolysis by samylases, encoded by BBBR_RS01325.

Butanoate metabolism
- CO2 + H2O <-> H+ + Bicarbonate in the cytosol. HCO3 equilibration reaction (EC 4.2.1.1), encoded by BBBR_RS00110 (can also be spontaneous).

Transport, Outer Membrane
- 4-Hydroxyphenylacetate [extracellular space] <-> 4-Hydroxyphenylacetate [periplasm]. 4-hydroxyphenylacetate transport via diffusion (extracellular to periplasm), encoded by BBBR_RS07590.

Glycine, serine, alanine, and threonine metabolism
- L-Homoserine + NAD+ <-> L-Aspartate 4-semialdehyde + H+ + NADH in the cytosol. HSDx (EC 1.1.1.3), encoded by BBBR_RS08955.
- L-Threonine -> Acetaldehyde + Glycine in the cytosol. Threonine aldolase (EC 4.1.2.5), encoded by BBBR_RS02690.

Laminarine Metabolism
- H2O + Laminaribiose -> 2 D-Glucose in the cytosol. Laminaribiase, encoded by BBBR_RS07510 or BBBR_RS07480.

Vitamins and Cofactor Biosynthesis
- 2-C-methyl-D-erythritol 2,4-cyclodiphosphate + H+ + Ferredoxin (reduced form 4:2) -> 1-hydroxy-2-methyl-2-(E)-butenyl 4-diphosphate + H2O + Ferredoxin (oxidized form 4:2) in the cytosol. 2C-methyl-D-erythritol 2,4 cyclodiphosphate dehydratase, encoded by ispG.

Photosynthesis
- H+ + NADPH + 0.5 O2 -> H2O + NADP+ in the cytosol. Mehler reaction (EC 1.6.3.2), encoded by BBBR_RS02220.

Inositol phosphate metabolism
- D-Glucose 6-phosphate -> 1D-myo-Inositol 1-phosphate in the cytosol. Myo Inositol 1 phosphate synthase (EC 5.5.1.4), no gene assigned.

Mannitol Metabolism
- NAD+ + D-Mannitol -> D-Fructose + H+ + NADH in the cytosol. Mannitol dehydrogenase (fructose) (EC 1.1.1.67), encoded by BBBR_RS08405.
- NAD+ + D-Mannitol <-> H+ + D-Mannose + NADH in the cytosol. Mannitol dehydrogenase (EC 1.1.1.255), encoded by BBBR_RS08405.

NAD Metabolism
- ATP + Deamino-NAD+ + L-Glutamine + H2O -> AMP + L-Glutamate + H+ + NAD+ + Diphosphate in the cytosol. Nicotinate-mononucleotide adenylyltransferase (EC 6.3.5.1), encoded by BBBR_RS03800.
- H2O + NMN -> Phosphate + N Ribosylnicotinamide C11H15N2O5 in the cytosol. Nicotinamide ribonucleotide phosphohydrolase (EC 3.1.3.5), no gene assigned.

Nicotinate and nicotinamide metabolism
- H+ + Nicotinate + 5-Phospho-alpha-D-ribose 1-diphosphate -> Nicotinate D-ribonucleotide + Diphosphate in the cytosol. NAPRTase (EC 2.4.2.11), encoded by BBBR_RS01760.

Biomass and maintenance functions
- ATP + H2O -> ADP + H+ + Phosphate in the cytosol. Nucleoside-triphosphatase (ATP) (EC 3.6.4.9), encoded by dnaK or BBBR_RS06945.
- ATP + H2O -> ADP + H+ + Phosphate in the cytosol. ATP maintenance requirement (EC 3.6.1.15, 3.6.1.3, 3.6.1.5), spontaneous (no gene).

Nitrite metabolism
- Nitrate + Reduced thioredoxin -> H2O + Nitrite + Oxidized thioredoxin in the cytosol. NTRARz, encoded by ahpC.

Amino Acid Metabolism
- Glyceraldehyde 3-phosphate + L-Glutamine + Alpha-D-Ribose 5-phosphate -> L-Glutamate + H+ + 3 H2O + Phosphate + Pyridoxal 5'-phosphate in the cytosol. Pyridoxal-5-phosphate synthase, encoded by pdxT and pdxS.
- N2-Acetyl-L-ornithine + L-Glutamate <-> N-Acetyl-L-glutamate + Ornithine in the cytosol. Ornithine transacetylase (EC 2.3.1.35), encoded by argJ or BBBR_RS03795.

TCA cycle
- ATP + Bicarbonate + Pyruvate -> ADP + H+ + Oxaloacetate + Phosphate in the cytosol. Pyruvate carboxylase (EC 6.4.1.1), encoded by dut.
- NAD+ + Dihydrolipoamide -> H+ + NADH + Lipoamide in the cytosol. Pyruvate dehydrogenase (dihydrolipoamide dehydrogenase) reversible (EC 1.8.1.4), encoded by BBBR_RS03115 or BBBR_RS08135.

Gluconeogenesis
- H+ + Pyruvate + Lipoamide -> CO2 + S-Acetyldihydrolipoamide in the cytosol. Pyruvate dehydrogenase (lipoamide) (EC 1.2.4.1), encoded by BBBR_RS08135.
- CoA + S-Acetyldihydrolipoamide <-> Acetyl-CoA + Dihydrolipoamide in the cytosol. Pyruvate dehydrogenase (dihydrolipoamide) reversible (EC 2.3.1.12), no gene assigned.

Respiration
- ATP + Diphosphate -> ADP + Inorganic triphosphate in the cytosol. Polyphosphate kinase, encoded by BBBR_RS09060 or BBBR_RS07070.
- ATP + Phosphate -> ADP + Diphosphate in the cytosol. Polyphosphate kinase, encoded by BBBR_RS07070.

CoA Biosynthesis
- D-4'-Phosphopantothenate + ATP + L-Cysteine -> N-((R)-4-Phosphopantothenoyl)-L-cysteine + AMP + H+ + Diphosphate in the cytosol. 4'-Phosphopantothenate:L-cysteine ligase (EC 6.3.2.5), no gene assigned.

Nucleotides and nucleic acids
- ATP + 2-(Formamido)-N1-(5-phospho-D-ribosyl)acetamidine -> ADP + 5-amino-1-(5-phospho-D-ribosyl)imidazole + H+ + Phosphate in the cytosol. Phosphoribosylaminoimidazole synthetase (EC 6.3.3.1), encoded by purM.

ATP-driven transport
- ATP [cytosol] + H2O [cytosol] + Raffinose [extracellular space] -> ADP [cytosol] + H+ [cytosol] + Phosphate [cytosol] + Raffinose [cytosol]. Raffinose transport via ABC system (import), no gene assigned.
- ATP [cytosol] + H2O [cytosol] + L-Threonine [extracellular space] -> ADP [cytosol] + H+ [cytosol] + Phosphate [cytosol] + L-Threonine [cytosol]. L-threonine transport via ABC system, encoded by BBBR_RS07690 and BBBR_RS07685 and BBBR_RS07680 and BBBR_RS07675 and BBBR_RS07695.

Raffinose Metabolism
- H2O + Raffinose -> D-Fructose + Melibiose in the cytosol. Raffinose hydrolyzing enzyme (EC 3.2.1.26), encoded by BBBR_RS06995.

Alternate Carbon source
- H2O + Raffinose -> D-Fructose + Melibiose in the periplasm. Raffinose hydrolase (EC 3.2.1.26), encoded by BBBR_RS06995.

Pentose and glucuronate interconversions
- H+ [extracellular space] + Ribitol [extracellular space] -> H+ [cytosol] + Ribitol [cytosol]. Ribitol transport in via proton symporter, encoded by BBBR_RS08385.
- NAD+ + Ribitol <-> H+ + NADH + D-Ribulose in the cytosol. Ribitol dehydrogenase (EC 1.1.1.56), no gene assigned.

Glycogen and sucrose metabolism
- D-Fructose 6-phosphate + UDPglucose -> H+ + Sucrose 6-phosphate + UDP in the cytosol. Sucrose phosphate synthase (EC 2.4.1.14), no gene assigned.

Alanine, aspartate and glutamate metabolism
- Pyruvate + L-Serine <-> L-Alanine + Hydroxypyruvate in the cytosol. Serine-pyruvate aminotransferase (EC 2.6.1.51), no gene assigned.

Glyoxylate and dicarboxylate metabolism
- Glyoxylate + L-Serine <-> Glycine + Hydroxypyruvate in the cytosol. Serine-glyoxilate aminotransferase (EC 2.6.1.45), no gene assigned.

Oxidoreduction of electron transfer metabolites
- H+ + NADPH + Succinyl-CoA <-> CoA + NADP+ + Succinic semialdehyde in the cytosol. Succinyl-coA reductase (NADPH) (EC 1.2.1.76), no gene assigned.

FUM transport
- Succinate [cytosol] + Fumarate [extracellular space] <-> Fumarate [cytosol] + Succinate [extracellular space]. Succinate:fumarate antiporter, encoded by dcuC.

Lipopolysaccharide biosynthesis
- DTDP-L-rhamnose + NADP+ <-> DTDP-4-dehydro-6-deoxy-L-mannose + H+ + NADPH in the cytosol. DTDP-4-dehydrorhamnose reductase (EC 1.1.1.133), encoded by BBBR_RS09245.

Cofactor and Prosthetic Group Metabolism
- Hydrogen peroxide + Reduced thioredoxin -> 2 H2O + Oxidized thioredoxin in the cytosol. Hydrogen peroxide reductase (thioredoxin) (EC 1.11.1.16), encoded by trxA and BBBR_RS04570.

Thiamine metabolism
- H2O + Thiamin -> 4-Amino-5-hydroxymethyl-2-methylpyrimidine + 4-Methyl-5-(2-hydroxyethyl)-thiazole + H+ in the cytosol. Thiaminase (EC 3.5.99.2), encoded by WP_003829301.1.

Tryptophan metabolism
- 2-Oxoglutarate + L-Tryptophan <-> L-Glutamate + Indolepyruvate in the cytosol. Tryptophan transaminase (EC 2.6.1.27), encoded by pdxR or BBBR_RS07075 or BBBR_RS06110.